Cardiolipin Biosynthesis CL(18:1(11Z)/18:1(9Z)/20:4(5Z,8Z,11Z,14Z)/18:0) (SMP0078832, PW079848)

Organism: Bos taurus
Category: Metabolic

Summary
Cardiolipin (CL) is an important component of the inner mitochondrial membrane where it constitutes about 20% of the total lipid composition. It is essential for the optimal function of numerous enzymes that are involved in mitochondrial energy metabolism. (Wikipedia) Cardiolipin biosynthesis occurs mainly in the mitochondria, but there also exists an alternative synthesis route for CDP-diacylglycerol that takes place in the endoplasmic reticulum. This second route may supplement this pathway. All membrane-localized enzymes are coloured dark green in the image. First, dihydroxyacetone phosphate (or glycerone phosphate) from glycolysis is used by the cytosolic enzyme glycerol-3-phosphate dehydrogenase [NAD(+)] to synthesize sn-glycerol 3-phosphate. Second, the mitochondrial outer membrane enzyme glycerol-3-phosphate acyltransferase esterifies an acyl-group to the sn-1 position of sn-glycerol 3-phosphate to form 1-acyl-sn-glycerol 3-phosphate (lysophosphatidic acid or LPA). Third, the enzyme 1-acyl-sn-glycerol-3-phosphate acyltransferase converts LPA into phosphatidic acid (PA or 1,2-diacyl-sn-glycerol 3-phosphate) by esterifying an acyl-group to the sn-2 position of the glycerol backbone. PA is then transferred to the inner mitochondrial membrane to continue cardiolipin synthesis. Fourth, magnesium-dependent phosphatidate cytidylyltransferase catalyzes the conversion of PA into CDP-diacylglycerol. Fifth, CDP-diacylglycerol--glycerol-3-phosphate 3-phosphatidyltransferase synthesizes phosphatidylglycerophosphate (PGP). Sixth, phosphatidylglycerophosphatase and protein-tyrosine phosphatase dephosphorylates PGP to form phosphatidylglycerol (PG). Last, cardiolipin synthase catalyzes the synthesis of cardiolipin by transferring a phosphatidyl group from a second CDP-diacylglycerol to PG. It requires a divalent metal cation cofactor.

Reactions and transport
1. NADH + Dihydroxyacetone phosphate + Hydrogen Ion => NAD + Glycerol 3-phosphate; catalyst: Glycerol-3-phosphate dehydrogenase [NAD(+)], cytoplasmic (GPD1)
2. Glycerol 3-phosphate + cis-Vaccenoyl-CoA => Coenzyme A + LPA(18:1(11Z)/0:0); catalyst: Dihydroxyacetone phosphate acyltransferase (GNPAT)
3. Oleoyl-CoA + LPA(18:1(11Z)/0:0) => Coenzyme A + PA(18:1(11Z)/18:1(9Z)); catalyst: 1-acyl-sn-glycerol-3-phosphate acyltransferase delta (AGPAT4)
4. Transport: PA(18:1(11Z)/18:1(9Z)) [Mitochondrial Outer Membrane] => PA(18:1(11Z)/18:1(9Z)) [Mitochondrial Inner Membrane]
5. Cytidine triphosphate + PA(18:1(11Z)/18:1(9Z)) => CDP-DG(18:1(11Z)/18:1(9Z)) + Pyrophosphate; catalyst: Phosphatidate cytidylyltransferase 2 (CDS2); EC 2.7.7.41
6. CDP-DG(18:1(11Z)/18:1(9Z)) + Glycerol 3-phosphate => Cytidine monophosphate + PGP(18:1(11Z)/18:1(9Z)); catalyst: CDP-diacylglycerol--glycerol-3-phosphate 3-phosphatidyltransferase, mitochondrial (PGS1); EC 2.7.8.5
7. PGP(18:1(11Z)/18:1(9Z)) + Water => PG(18:1(11Z)/18:1(9Z)) + Phosphate; catalyst: Protein tyrosine phosphatase, mitochondrial 1 (PTPMT1)
8. CDP-DG(20:4(5Z,8Z,11Z,14Z)/18:0) + PG(18:1(11Z)/18:1(9Z)) => Cytidine monophosphate + CL(18:1(11Z)/18:1(9Z)/20:4(5Z,8Z,11Z,14Z)/18:0); catalyst: CRLS1 protein (CRLS1)

Linked pathways
Glycolysis via Dihydroxyacetone phosphate

Proteins
Glycerol-3-phosphate dehydrogenase [NAD(+)], cytoplasmic (GPD1, Q5EA88); Phosphatidate cytidylyltransferase 2 (CDS2, A0JNC1); Dihydroxyacetone phosphate acyltransferase (GNPAT, A4IF87); CDP-diacylglycerol--glycerol-3-phosphate 3-phosphatidyltransferase, mitochondrial (PGS1, Q2KJ28); CRLS1 protein (CRLS1, A5PJS7); Protein tyrosine phosphatase, mitochondrial 1 (PTPMT1, Q2NKZ7); 1-acyl-sn-glycerol-3-phosphate acyltransferase delta (AGPAT4, Q5E9R2)

Metabolites
CDP-DG(18:1(11Z)/18:1(9Z)); CDP-DG(20:4(5Z,8Z,11Z,14Z)/18:0); CL(18:1(11Z)/18:1(9Z)/20:4(5Z,8Z,11Z,14Z)/18:0); Coenzyme A; Cytidine monophosphate; Cytidine triphosphate; Dihydroxyacetone phosphate; Glycerol 3-phosphate; Hydrogen Ion; LPA(18:1(11Z)/0:0); NAD; NADH; Oleoyl-CoA; PA(18:1(11Z)/18:1(9Z)); PG(18:1(11Z)/18:1(9Z)); PGP(18:1(11Z)/18:1(9Z)); Phosphate; Pyrophosphate; Water; cis-Vaccenoyl-CoA